One subsystem of 1262934.0 (lanl/friendlyNets), a genome-scale metabolic model of Prevotella sp. CAG:732: 3 reactions and 3 genes.
The model file names no subsystems; reactions are grouped by the subsystem or pathway that their identifiers have in BiGG, VMH, KEGG or MetaCyc, so a group may be only a fragment of its pathway.

1. Glutathione:hydrogen-peroxide oxidoreductase, EC 1.11.1.9
   2 GSH + H2O2 → Oxidized glutathione + 2 H2O  (cytosol)
   Genes: CDD19180.1

2. glutathione gamma-glutamylaminopeptidase, EC 2.3.2.2, 3.4.19.13
   H2O + GSH → L-Glutamate + Cys-Gly  (cytosol)

3. L-cysteinylglycine dipeptidase, EC 3.4.11.1, 3.4.11.2, 3.4.11.23
   Cys-Gly + H2O ⇌ Glycine + L-Cysteine  (cytosol)
   Genes: CDD19154.1 or CDD19658.1

Subsystem: Glutathione metabolism